hypothetical_demethylation_iNovo (GLBRC/iNovo): Histidine metabolism
Organism: an organism or community that the file does not name
8 reactions and 9 genes.
The model file names no subsystems; reactions are grouped by the subsystem or pathway that their identifiers have in BiGG, VMH, KEGG or MetaCyc, so a group may be only a fragment of its pathway.

1. 1-(5-phospho-D-ribosyl)-ATP:diphosphate phospho-alpha-D-ribosyl-transferase (R01071)
   1-(5-Phospho-D-ribosyl)-ATP + Diphosphate <-> ATP + -Phospho-alpha-D-ribose 1-diphosphate  (cytosol)
   Genes: Saro_2681 or Saro_2919

2. L-histidinol-phosphate phosphohydrolase (R03013)
   L-Histidinol phosphate + H2O -> L-histidinol + Orthophosphate  (cytosol)
   Genes: unknown gene

3. 5-Amino-2-oxopentanoate:2-oxoglutarate aminotransferase (R03243)
   L-Histidinol phosphate + 2-Oxoglutarate <-> 3-(Imidazol-4-yl)-2-oxopropyl phosphate + L-glutamate  (cytosol)
   Genes: Saro_0695

4. Phosphoribosyl-ATP pyrophosphohydrolase (R04035)
   1-(5-Phospho-D-ribosyl)-ATP + H2O -> Phosphoribosyl-AMP + Diphosphate  (cytosol)
   Genes: Saro_1011

5. 1-(5-phospho-D-ribosyl)-AMP 1,6-hydrolase (R04037)
   Phosphoribosyl-AMP + H2O -> 5-(5-Phospho-D-ribosylaminoformimino)-1-(5-phosphoribosyl)-imidazole-4-carboxamide  (cytosol)
   Genes: Saro_2107

6. N-(5'-phospho-D-ribosylformimino)-5-amino-1- (5''-phospho-D-ribosyl)-4-imidazolecarboxamide ketol-isomerase (R04640)
   5-(5-Phospho-D-ribosylaminoformimino)-1-(5-phosphoribosyl)-imidazole-4-carboxamide -> N-(5'-Phospho-D-1'-ribulosylformimino)-5-amino-1-(5''-phospho-D-ribosyl)-4-imidazolecarboxamide  (cytosol)
   Genes: Saro_1009

7. 5-[(5-phospho-1-deoxy-D-ribulos-1-ylamino)methylideneamino]-1-(5-phospho-beta-D-ribosyl)imidazole-4-carboxamide D-erythro-1-(imidazol-4-yl)glycerol 3-phosphate-lyase (R04558)
   N-(5'-Phospho-D-1'-ribulosylformimino)-5-amino-1-(5''-phospho-D-ribosyl)-4-imidazolecarboxamide + L-glutamine -> D-erythro-Imidazole-glycerol 3-phosphate + 1-(5'-Phosphoribosyl)-5-amino-4-imidazolecarboxamide + L-glutamate  (cytosol)
   Genes: Saro_1010 or Saro_1007

8. D-erythro-1-(Imidazol-4-yl)glycerol 3-phosphate hydro-lyase (R03457)
   D-erythro-Imidazole-glycerol 3-phosphate -> 3-(Imidazol-4-yl)-2-oxopropyl phosphate + H2O  (cytosol)
   Genes: Saro_1006

Genes: Saro_2681, Saro_2919, Saro_0695, Saro_1006, Saro_1011, Saro_2107, Saro_1010, Saro_1007, Saro_1009